UWOPS05-227.2 (cdanielmachado/yeast_36_strains): Histidine metabolism
Organism: Saccharomyces cerevisiae S288C
12 reactions and 14 genes.
The model file names no subsystems; reactions are grouped by the subsystem or pathway that their identifiers have in BiGG, VMH, KEGG or MetaCyc, so a group may be only a fragment of its pathway.

reaction | equation | compartment | EC | gene rule | PMID
Allantoate amidinohydrolase  reversible | Allantoate + H2O <-> (-)-Ureidoglycolate + Urea | cytosol | 3.5.3.4 | DAL2 [YIR029W] | -
Phosphoribosylpyrophosphate synthetase | ATP + Alpha-D-Ribose 5-phosphate <-> AMP + H+ + 5-Phospho-alpha-D-ribose 1-diphosphate | cytosol | 2.7.6.1 | PRS3 [YHL011C] or PRS5 [YOL061W] or PRS2 [YER099C] or PRS4 [YBL068W] or PRS1 [YKL181W] | -
ATP phosphoribosyltransferase | ATP + 5-Phospho-alpha-D-ribose 1-diphosphate -> Diphosphate + 1-(5-Phosphoribosyl)-ATP | cytosol | 2.4.2.17 | HIS1 [YER055C] | -
Phosphoribosyl-ATP pyrophosphatase | H2O + 1-(5-Phosphoribosyl)-ATP -> H+ + Diphosphate + 1-(5-Phosphoribosyl)-AMP | cytosol | 3.6.1.31 | HIS4 [YCL030C] | -
Phosphoribosyl-AMP cyclohydrolase | H2O + 1-(5-Phosphoribosyl)-AMP -> 1-(5-Phosphoribosyl)-5-[(5-phosphoribosylamino)methylideneamino]imidazole-4-carboxamide | cytosol | 3.5.4.19 | HIS4 [YCL030C] | -
1-(5-phosphoribosyl)-5-[(5-phosphoribosylamino)methylideneamino)imidazole-4-carboxamide isomerase | 1-(5-Phosphoribosyl)-5-[(5-phosphoribosylamino)methylideneamino]imidazole-4-carboxamide -> 5-[(5-phospho-1-deoxyribulos-1-ylamino)methylideneamino]-1-(5-phosphoribosyl)imidazole-4-carboxamide | cytosol | 5.3.1.16 | HIS6 [YIL020C] | -
Imidazole-glycerol-3-phosphate synthase | L-Glutamine + 5-[(5-phospho-1-deoxyribulos-1-ylamino)methylideneamino]-1-(5-phosphoribosyl)imidazole-4-carboxamide -> 5-Amino-1-(5-Phospho-D-ribosyl)imidazole-4-carboxamide + D-erythro-1-(Imidazol-4-yl)glycerol 3-phosphate + L-Glutamate + H+ | cytosol | 2.4.2.-, 4.1.3.-, 4.3.2. | HIS7 [YBR248C] | -
Imidazoleglycerol-phosphate dehydratase | D-erythro-1-(Imidazol-4-yl)glycerol 3-phosphate -> H2O + 3-(Imidazol-4-yl)-2-oxopropyl phosphate | cytosol | 4.2.1.19 | HIS3 [YOR202W] | -
Histidinol-phosphate transaminase | L-Glutamate + 3-(Imidazol-4-yl)-2-oxopropyl phosphate -> 2-Oxoglutarate + L-Histidinol phosphate | cytosol | 2.6.1.9 | HIS5 [YIL116W] | -
Histidinol-phosphatase | H2O + L-Histidinol phosphate -> L-Histidinol + Phosphate | cytosol | 3.1.3.15 | HIS2 [YFR025C] | -
Histidinol dehydrogenase | H2O + L-Histidinol + 2 NAD+ -> 3 H+ + L-Histidine + 2 NADH | cytosol | 1.1.1.23 | HIS4 [YCL030C] | -
HnRNP arginine N methyltransferase | S-Adenosyl-L-methionine + L-Histidine -> N pai Methyl L histidine + S-Adenosyl-L-homocysteine + H+ | cytosol | 2.1.1.- | HMT1 [YBR034C] | -

Genes: DAL2, HMT1, HIS1, HIS4, HIS2, HIS5, HIS7, HIS3, HIS6, PRS3, PRS5, PRS2, PRS4, PRS1